1261061.4 (emmamglass/Gardnerella_Pangenome), a genome-scale metabolic model of Gardnerella pickettii JCP7719: subsystems with one or two reactions
The model file names no subsystems; reactions are grouped by the subsystem or pathway that their identifiers have in BiGG, VMH, KEGG or MetaCyc, so a group may be only a fragment of its pathway.
The model names genes by KEGG entries, such as gvh:HMPREF9231_0569. These are probably homologs, not this organism's own genes.

base-degraded thiamine salvage
1. 4-amino-5-aminomethyl-2-methylpyrimidine aminohydrolase, EC 3.5.99.2
   NH3 + Toxopyrimidine => (4-amino-2-methylpyrimidin-5-yl)methanaminium + H2O + H+  (cytosol)
   Genes: gvh:HMPREF9231_0569

Taurine and hypotaurine metabolism
1. Acetate Kinase (Ec:2.7.2.1), EC 2.7.2.15
   Acetate + ATP <=> Acetylphosphate + ADP  (cytosol)
   Genes: gvh:HMPREF9231_0976
2. Acetyl-Coa:Phosphate Acetyltransferase, EC 2.3.1.8
   Phosphate + Acetyl-CoA <=> CoA + Acetylphosphate  (cytosol)
   Genes: gvh:HMPREF9231_0975

Biosynthesis of ansamycins
1. 1-deoxy-1-imino-D-erythrose 4-phosphate synthase, EC 2.2.1.1
   ribose-5-phosphate + Aminofructose 6-phosphate <=> Iminoerythrose 4-phosphate + Sedoheptulose7-phosphate  (cytosol)
   Genes: apv:Apar_0129 or gva:HMPREF0424_0902

Carbon fixation in photosynthetic organisms
1. Transketolase, Putative, EC 2.2.1.1
   D-fructose-6-phosphate + Glyceraldehyde3-phosphate <=> D-Erythrose4-phosphate + D-Xylulose5-phosphate  (cytosol)
   Genes: apv:Apar_0129 or gva:HMPREF0424_0902
2. Sedoheptulose 1,7-Bisphosphate D-Glyceraldehyde-3-Phosphate-Lyase, EC 4.1.2.-, 4.1.2.13
   Glycerone-phosphate + D-Erythrose4-phosphate <=> Sedoheptulose 1,7-bisphosphate  (cytosol)
   Genes: gvg:HMPREF0421_20056

Chloroalkane and chloroalkene degradation
1. cis-3-Chloro-2-propene-1-ol:NAD+ oxidoreductase, EC 1.1.1.1
   cis-3-Chloro-2-propene-1-ol + NAD <=> cis-3-Chloroallyl aldehyde + NADH + H+  (cytosol)
   Genes: gvg:HMPREF0421_20841 or gvh:HMPREF9231_0240
2. Reduced Ferredoxin:Acetylene Oxidoreductase (Atp-Hydrolysing), EC 1.18.6.1
   Ethyne + H2O + ATP + H+ + Reducedferredoxin <=> Ethylene + ADP + Phosphate + Oxidizedferredoxin  (cytosol)
   Genes: mmob:F6R98_04795

Naphthalene degradation
1. Alcohol:Nad+ Oxidoreductase, EC 1.1.1.1
   (2-Naphthyl)methanol + NAD <=> 2-Naphthaldehyde + NADH + H+  (cytosol)
   Genes: gvg:HMPREF0421_20841 or gvh:HMPREF9231_0240
2. 1-Hydroxymethylnaphthalene:Nad+ Oxidoreductase, EC 1.1.1.1
   1-Naphthalenemethanol + NAD <=> 1-Naphthaldehyde + NADH + H+  (cytosol)
   Genes: gvg:HMPREF0421_20841 or gvh:HMPREF9231_0240

Fatty Acid Degradation
1. primary_alcohol:NAD+ oxidoreductase, EC 1.1.1.1, 1.1.1.71
   1-Alcohol + NAD <=> RCHO + NADH + H+  (cytosol)
   Genes: gvg:HMPREF0421_20841 or gvh:HMPREF9231_0240
2. Acetyl-Coa C-Acyltransferase, Putative / 3-Ketoacyl-Coa Thiolase, Putative, EC 2.3.1.9
   2 Acetyl-CoA <=> Acetoacetyl-CoA + CoA  (cytosol)
   Genes: gvh:HMPREF9231_0432

Retinol metabolism
1. Retinol Dehydrogenase, EC 1.1.1.1, 1.1.1.105
   Retinol + NAD <=> Retinal + NADH + H+  (cytosol)
   Genes: gvg:HMPREF0421_20841

D-Alanine metabolism
1. ALAR, EC 5.1.1.1
   L-Alanine <=> D-Alanine  (cytosol)
   Genes: rrs:RoseRS_2559 or ain:Acin_1813 or gvg:HMPREF0421_20911
2. ALAALAr, EC 6.3.2.4
   2 D-Alanine + ATP => ADP + Phosphate + H+ + Ala-Ala  (cytosol)
   Genes: gva:HMPREF0424_1233

cyanate degradation
1. Carbonic acid hydro-lyase, EC 4.2.1.1
   H+ + H2CO3 <=> H2O + CO2  (cytosol)
   Genes: gvh:HMPREF9231_0030

Biosynthesis of unsaturated fatty acids
1. rxn07573, EC 1.1.1.-
   3-Oxostearoyl-CoA + NADPH + H+ <=> 3-Hydroxystearoyl-CoA + NADP  (cytosol)
   Genes: dwd:DSCW_59060

Steroid hormone biosynthesis
1. Estrone 3-sulfate sulfohydrolase, EC 3.1.6.1, 3.1.6.2
   Estrone 3-sulfate + H2O => Estrone + Sulfate + H+  (cytosol)
   Genes: vir:X953_15095

Styrene degradation
1. Acrylamidase, EC 3.5.1.4
   Acrylamide + H2O => Acrylate + NH3  (cytosol)
   Genes: vei:Veis_0353 or lagg:B0E33_10030

Glutathione metabolism
1. Cytosol Aminopeptidase, EC 3.4.11.1, 3.4.11.2, 3.4.11.23
   R-S-Cysteinylglycine + H2O <=> R-S-Alanine + Glycine  (cytosol)
   Genes: gvh:HMPREF9231_0348
2. L-cysteinylglycine dipeptidase, EC 3.4.11.1, 3.4.11.2, 3.4.11.23
   Cys-Gly + H2O <=> L-Cysteine + Glycine  (cytosol)
   Genes: gvh:HMPREF9231_0348

superpathway of seleno-compound metabolism
1. O3-Acetyl-L-serine acetate-lyase (adding hydrogen sulfide), EC 2.5.1.47
   Selenide + O-Acetyl-L-serine <=> Selenocysteine + Acetate  (cytosol)
   Genes: pfla:Pflav_073950 or gva:HMPREF0424_0549

Caprolactam degradation
1. epsilon-Caprolactone lactonohydrolase, EC 3.1.1.-, 3.1.1.17
   2-Oxepanone + H2O => 6-Hydroxyhexanoate + H+  (cytosol)
   Genes: lmoi:VV02_08280

molybdenum cofactor biosynthesis
1. Adenylyl-Molybdopterin:Molybdate Molybdate Transferase (Amp-Forming), EC 2.10.1.1
   Molybdate + 5'-O-{[({[(5aR,8R,9aR)-2-amino-4-oxo-6-sulfanyl-7-sulfido-3,5,5a,8,9a,10-hexahydro-4H-pyrano[3,2-g]pteridin-8-yl]methoxy}phosphinato)oxy]phosphinato}adenosine + H+ <=> Mo-molybdopterin + H2O + AMP  (cytosol)
   Genes: iva:Isova_2221 or aai:AARI_04680

Glycosphingolipid biosynthesis - ganglio series
1. N-Acetyl-D-galactosaminyl-(N-acetylneuraminyl)-D-galactosyl-D- glucosylceramide N-acetylhexosaminohydrolase, EC 3.2.1.52
   GM2 + H2O <=> N-Acetyl-beta-D-galactosamine + GM3  (cytosol)
   Genes: gdj:Gdia_1396 or acel:acsn021_26320

Histidine metabolism
1. 5-Amino-2-oxopentanoate:2-oxoglutarate aminotransferase, EC 2.6.1.9
   imidazole acetol-phosphate + L-Glutamate <=> L-histidinol-phosphate + 2-Oxoglutarate  (cytosol)
   Genes: gvh:HMPREF9231_0222

enterobacterial common antigen biosynthesis
1. Udp-N-Acetyl-D-Glucosamine:Undecaprenyl-Phosphate N-Acetyl-D-Glucosamine Phosphotransferase, EC 2.7.8.33
   UDP-N-acetylglucosamine + Undecaprenylphosphate <=> Undecaprenyl diphospho N-acetyl-glucosamine + UMP  (cytosol)
   Genes: gvg:HMPREF0421_20944

Biotin metabolism
1. Biotin:CoA ligase (AMP-forming), EC 6.2.1.11, 6.3.4.10, 6.3.4.11
   BIOT + ATP => Biotinyl-5-AMP + PPi  (cytosol)
   Genes: gvh:HMPREF9231_1192 or dga:DEGR_01000
2. Biotinyl-5'-AMP:apo-[carboxylase] ligase (AMP-forming), EC 6.3.4.10, 6.3.4.11, 6.3.4.15
   Apo-[carboxylase] + Biotinyl-5-AMP <=> Holo-[carboxylase] + AMP + 2 H+  (cytosol)
   Genes: gvh:HMPREF9231_1192 or dga:DEGR_01000

Pentose and glucuronate interconversions
1. GALU, EC 2.7.7.9
   UTP + Glucose-1-phosphate <=> PPi + UDP-glucose  (cytosol)
   Genes: gvh:HMPREF9231_0746
2. 2-Dehydro-3-Deoxy-D-Pentonate Glycolaldehyde-Lyase (Pyruvate-Forming), EC 4.1.2.28
   2-Dehydro-3-deoxy-D-xylonate <=> Glycolaldehyde + Pyruvate  (cytosol)
   Genes: gvh:HMPREF9231_0874 or est:DN752_12410

N-Glycan biosynthesis
1. GDPmannose:dolichyl-phosphate O-beta-D-mannosyltransferase, EC 2.4.1.83
   GDP-mannose + Dolichyl phosphate + H+ <=> Dolichyl phosphate D-mannose + GDP  (cytosol)
   Genes: dti:Desti_4859

Citrate cycle (TCA cycle)
1. Complex_II, EC 1.3.5.1
   Q + Succinate <=> QH2 + Fumarate  (cytosol)
   Genes: gvh:HMPREF9231_0611 or gvg:HMPREF0421_20564
2. Fumarate Hydratase, EC 4.2.1.2
   L-Malate <=> H2O + Fumarate  (cytosol)
   Genes: ccv:CCV52592_0433

Ascorbate and aldarate metabolism
1. rxn07486, EC 2.7.1.69
   L-Ascorbate + Protein N-pros-phosphohistidine <=> L-Ascorbate 6-phosphate + Protein histidine  (cytosol)
   Genes: gvh:HMPREF9231_0676

Cyanoamino acid metabolism
1. (R)-Prunasin beta-D-glucohydrolase, EC 3.2.1.118
   H2O + (R)-Prunasin <=> Mandelonitrile + ALPHA-D-GLUCOSE  (cytosol)
   Genes: now:GBF35_11770
2. amygdalin beta-glucosidase, EC 3.2.1.117
   (R)-Prunasin + ALPHA-D-GLUCOSE <=> (R)-Amygdalin + H2O  (cytosol)
   Genes: now:GBF35_11770

Phenylpropanoid biosynthesis
1. Beta-D-Glucosyl-2-Coumarinate Glucohydrolase, EC 3.2.1.21
   beta-D-Glucosyl-2-coumarinate + H2O <=> 2-Coumarinate + beta-D-Glucose  (cytosol)
   Genes: now:GBF35_11770

Methane metabolism
1. Fructose-Bisphosphate Aldolase, Putative, EC 4.1.2.13
   Glycerone-phosphate + Glyceraldehyde3-phosphate <=> D-fructose-1,6-bisphosphate  (cytosol)
   Genes: gvg:HMPREF0421_20056
2. carbon-monoxide,water:ferredoxin oxidoreductase, EC 1.2.7.4
   CO2 + 3 H+ + Reducedferredoxin <=> CO + H2O + Oxidizedferredoxin  (cytosol)
   Genes: cthm:CFE_0172

S-methyl-5'-thioadenosine degradation III
1. S-Methyl-5'-Thioadenosine Amidohydrolase, EC 3.5.4.31
   H2O + H+ + 5-Methylthioadenosine <=> 5'-Deoxy-5'-methylthioinosine + NH3  (cytosol)
   Genes: tgg:A3K92_09005

Fatty acid elongation
1. Acetyl-Coa C-Acyltransferase, Putative / 3-Ketoacyl-Coa Thiolase, Putative, EC 2.3.1.16, 2.3.1.9
   Butyryl-CoA + Acetyl-CoA <=> 3-Oxohexanoyl-CoA + CoA  (cytosol)
   Genes: gvh:HMPREF9231_0432

Zeatin biosynthesis
1. delta2-isopentenyl-diphosphate:tRNA isopentenyltransferase, EC 2.5.1.75
   tRNA + DMAPP <=> tRNA containing 6-isopentenyladenosine + PPi  (cytosol)
   Genes: gvh:HMPREF9231_0969

lactose degradation II
1. 3-Ketolactose Hydrolase, EC 3.2.1.23
   3-Ketolactose + H2O <=> 3-Keto-beta-D-galactose + beta-D-Glucose  (cytosol)
   Genes: lrs:PX52LOC_03356

Chlorocyclohexane and chlorobenzene degradation
1. Chloroacetic acid halidohydrolase, EC 3.8.1.2, 3.8.1.3
   Chloroacetic acid + H2O <=> H+ + Cl- + Glycolate  (cytosol)
   Genes: gvg:HMPREF0421_20683

Sulfur metabolism
1. alkanesulfonate, reduced-FMN:oxygen oxidoreductase, EC 1.14.14.5
   Alkanesulfonate + FMNH2 + O2 <=> H2O + FMN + Sulfite + RCHO  (cytosol)
   Genes: pam:PANA_1376

Nitrotoluene degradation
1. rxn07824, EC 1.12.99.6, 1.2.7.1, 1.2.99.2
   2,4-Diamino-6-nitrotoluene <=> 2,4-Diamino-6-hydroxylaminotoluene  (cytosol)
   Genes: cthm:CFE_0172

Butirosin and neomycin biosynthesis
1. FMN reductase, EC 1.5.1.-, 1.5.1.29, 1.5.1.38
   NADPH + FMN + H+ <=> NADP + FMNH2  (cytosol)
   Genes: gvh:HMPREF9231_0112

Steroid biosynthesis
1. (S)-2,3-Epoxysqualene mutase (cyclizing, cycloartenol-forming), EC 5.4.99.8
   Squalene 2,3-oxide <=> Cycloartenol  (cytosol)

superpathway of phospholipid biosynthesis I (bacteria)
1. Cytidine Diphosphoglyceride Pyrophosphorylase, EC 2.7.7.41
   (2R)-2,3-bis(octadecanoyloxy)propyl phosphate + CTP <=> PPi + CDP-1,2-dioctadecanoylglycerol  (cytosol)

superpathway of chorismate metabolism
1. rxn47399_c, EC 2.6.1.85
   L-Glutamate => L-Glutamine + Chorismate  (cytosol)

superpathway of indole-3-acetate conjugate biosynthesis
1. rxn46381_c
   ATP + L-Leucine + Indoleacetate => PPi + AMP + H+  (cytosol)

superpathway of coenzyme A biosynthesis III (mammals)
1. type III pantothenate kinase, EC 2.7.1.33
   ADP + H+ => ATP + PAN  (cytosol)

assimilatory sulfate reduction II
1. SULFITE-REDUCTASE-FERREDOXIN-RXN, EC 1.8.7.1
   6 Oxidized-ferredoxins + 3 H2O + H2S <=> 6 Reduced-ferredoxins + 6 H+ + Sulfite  (cytosol)

L-methionine biosynthesis IV (archaea)
1. rxn41427_c, EC 2.8.1.m
   3 H+ + H2S + L-Aspartate4-semialdehyde + 2 Reduced-ferredoxins <=> H2O + Homocysteine + 2 Oxidized-ferredoxins  (cytosol)

lovastatin biosynthesis
1. Acyl-Coa:Malonyl-Coa C-Acyltransferase (Decarboxylating, Oxoacyl- And Enoyl-Reducing, Thioester-Hydrolysing), EC 2.3.1.161
   11 NADPH + S-Adenosyl-L-methionine + Acetyl-CoA + 18 H+ + 8 Malonyl-CoA => 6 H2O + 11 NADP + 9 CoA + 8 CO2 + S-Adenosyl-homocysteine + Dihydromonacolin L  (cytosol)

L-tyrosine degradation III
1. rxn45449_c
   L-Alanine => Pyruvate + L-Tyrosine  (cytosol)

pyridoxal 5'-phosphate biosynthesis II
1. Pyridoxal 5'-Phosphate Synthase (Glutamine Hydrolyzing), EC 4.3.3.6
   L-Glutamine + ribose-5-phosphate + Glyceraldehyde3-phosphate => 3 H2O + Phosphate + Pyridoxal phosphate + L-Glutamate + H+  (cytosol)

oleate biosynthesis III (cyanobacteria)
1. glycerol-3-phosphate acyltransferase (C18:0)
   Glycerol-3-phosphate + Stearoyl-[acyl-carrier protein] <=> ACP + 1-octadecanoyl-sn-glycerol 3-phosphate  (cytosol)

hydrogen sulfide biosynthesis II (mammalian)
1. rxn45238_c
   L-Cysteine <=> H2S + (2R)-2-azaniumyl-4-{[(2R)-2-azaniumyl-2-carboxylatoethyl]sulfanyl}butanoate  (cytosol)

archaetidylserine and archaetidylethanolamine biosynthesis
1. rxn45744_c
   (2S)-2,3-bis{[(3R,7R,11R)-3,7,11,15-tetramethylhexadecyl]oxy}propyl phosphate + 16 Oxidized-ferredoxins <=> 2,3-Bis-O-(geranylgeranyl)glycerol 1-phosphate + 16 H+ + 16 Reduced-ferredoxins  (cytosol)

hydrogen production I
1. bifurcating [FeFe] hydrogenase, EC 1.12.1.4
   NAD + 2 H2 + 2 Oxidized-ferredoxins <=> NADH + 3 H+ + 2 Reduced-ferredoxins  (cytosol)

nitrogen fixation I (ferredoxin)
1. NITROGENASE-RXN, EC 1.18.6.1
   16 H2O + 16 ATP + N2 + 8 Reduced-ferredoxins <=> 16 ADP + 16 Phosphate + 2 NH3 + 6 H+ + H2 + 8 Oxidized-ferredoxins  (cytosol)